Th2_SpecificModel_matlab (HelikarLab/COMO): Exchange/demand reaction (part 1 of 2)
Organism: Homo sapiens
1789 reactions.

1. biomass_maintenance
   0.50563 L-Alanine + 0.35926 L-Arginine + 0.27942 L-Asparagine + 0.35261 L-Aspartate + 20.7045 ATP + 0.020401 Cholesterol + 0.011658 Cardiolipin + 0.039036 Cytidine-5'-Triphosphate + 0.046571 L-Cysteine + 0.27519 D-Glucose 6-Phosphate + 0.326 L-Glutamine + 0.38587 L-Glutamate + 0.53889 Glycine + 0.036117 GTP + 20.6508 H2O + 0.12641 L-Histidine + 0.28608 L-Isoleucine + 0.54554 L-Leucine + 0.59211 L-Lysine + 0.15302 L-Methionine + 0.023315 1-Phosphatidyl-1D-Myo-Inositol + 0.15446 Phosphatidylcholine + 0.055374 Phosphatidylethanolamine + 0.002914 Phosphatidylglycerol + 0.25947 L-Phenylalanine + 0.41248 L-Proline + 0.005829 Phosphatidylserine + 0.39253 L-Serine + 0.017486 Sphingomyelin + 0.31269 L-Threonine + 0.013306 L-Tryptophan + 0.15967 L-Tyrosine + 0.053446 Uridine-5'-TrIphosphate + 0.35261 L-Valine -> 20.6508 ADP + 20.6508 H+ + 20.6508 Orthophosphate  (cytoplasm)

2. biomass_maintenance_noTrTr
   20.7045 ATP + 0.020401 Cholesterol + 0.011658 Cardiolipin + 0.27519 D-Glucose 6-Phosphate + 20.6508 H2O + 0.023315 1-Phosphatidyl-1D-Myo-Inositol + 0.15446 Phosphatidylcholine + 0.055374 Phosphatidylethanolamine + 0.002914 Phosphatidylglycerol + 0.005829 Phosphatidylserine + 0.017486 Sphingomyelin -> 20.6508 ADP + 20.6508 H+ + 20.6508 Orthophosphate  (cytoplasm)

3. biomass_reaction_R3D
   0.50563 L-Alanine [cytoplasm] + 0.35926 L-Arginine [cytoplasm] + 0.27942 L-Asparagine [cytoplasm] + 0.35261 L-Aspartate [cytoplasm] + 20.7045 ATP [cytoplasm] + 0.020401 Cholesterol [cytoplasm] + 0.011658 Cardiolipin [cytoplasm] + 0.039036 Cytidine-5'-Triphosphate [cytoplasm] + 0.046571 L-Cysteine [cytoplasm] + 0.013183 Deoxyadenosine Triphosphate [nucleus] + 0.009442 Deoxycytidine-5'-Triphosphate [nucleus] + 0.009898 Deoxyguanosine-5'-Triphosphate [nucleus] + 0.013091 Deoxythymidine-5'-Triphosphate [nucleus] + 0.27519 D-Glucose 6-Phosphate [cytoplasm] + 0.326 L-Glutamine [cytoplasm] + 0.38587 L-Glutamate [cytoplasm] + 0.53889 Glycine [cytoplasm] + 0.036117 GTP [cytoplasm] + 20.6508 H2O [cytoplasm] + 0.12641 L-Histidine [cytoplasm] + 0.28608 L-Isoleucine [cytoplasm] + 0.54554 L-Leucine [cytoplasm] + 0.59211 L-Lysine [cytoplasm] + 0.15302 L-Methionine [cytoplasm] + 0.023315 1-Phosphatidyl-1D-Myo-Inositol [cytoplasm] + 0.15446 Phosphatidylcholine [cytoplasm] + 0.055374 Phosphatidylethanolamine [cytoplasm] + 0.002914 Phosphatidylglycerol [cytoplasm] + 0.25947 L-Phenylalanine [cytoplasm] + 0.41248 L-Proline [cytoplasm] + 0.005829 Phosphatidylserine [cytoplasm] + 0.39253 L-Serine [cytoplasm] + 0.017486 Sphingomyelin [cytoplasm] + 0.31269 L-Threonine [cytoplasm] + 0.013306 L-Tryptophan [cytoplasm] + 0.15967 L-Tyrosine [cytoplasm] + 0.053446 Uridine-5'-TrIphosphate [cytoplasm] + 0.35261 L-Valine [cytoplasm] -> 20.6508 ADP [cytoplasm] + 20.6508 H+ [cytoplasm] + 20.6508 Orthophosphate [cytoplasm]

4. DM_atp_c_
   ATP + H2O -> ADP + H+ + Orthophosphate  (cytoplasm)

5. Transport of Myo-Inositol 1-Phosphate, Proton Symport (MI1Pt)
   H+ [extracellular] + 1D-Myo-Inositol 1-Phosphate [extracellular] <-> H+ [cytoplasm] + 1D-Myo-Inositol 1-Phosphate [cytoplasm]
   Note: These results demonstrate the inhibitory influence of IP3-IP6 on the uptake and transport of Fe and Zn and suport the usefulnes of the Caco-2 human cel line as an apropriate model for evaluating the efects of specifc dietary factors on trace metal bioavailabilty.

Boundary reactions, cytoplasm, leaves the system: 12-Dehydrocholic acid; 12-Oxodeoxycholic acid; 12oxo-3alpha,7alpha-Dihydroxy-5beta-cholan-24-oic acid; 3-Dehydrochenodeoxychollyc acid; 7oxo-3alpha-hydroxy-5beta-cholan-24-oic acid; 3-Dehydrocholic acid; 3oxo-7alpha,12alpha-Dihydroxy-5beta-cholan-24-oic acid; 3-dehydro-Deoxycholate; 3-dehydro-Lithocholate; 4-Aminobutanoate; 4-S-Glutathionyl-5,6-Dihydroxyindoline; 5-S-Cysteinyldopamine; 6-Hydroxydopamine-Quinone; 7-Dehydrochenodeoxycholic acid; 7oxo-3alpha-hydroxy-5beta-cholan-24-oic acid; 7-Dehydrocholic acid; 7-Oxodeoxycholic acid; 7oxo-3alpha,12alpha-Dihydroxy-5beta-cholan-24-oic acid; Acetylcholine; Adenosine-5'-Diphosphate-D-Ribose 2-Phosphate; Adrenaline; 2-Oxoglutarate; Anthranilate; L-Ascorbate; Alpha-Tocotrienol; Band Membrane Protein (Methylated, Universal, Erythrocyte -> 2.1,3,4.1); Beta-Tocopherol; N-Acetylmethionine; Cholic acid-24glucuronide, CA-24G; Cholic acid 3-sulfate; Chenodeoxycholic acid-24glucuronide, CDCA-24G; Chenodeoxycholic acid-3glucuronide, CDCA-3G; 5-S-Cysteinyldopa; 5,6-Indolequinone-2-Carboxylate; Dopaminochrome; 5-S-Glutathionyl-Dopamine; 5-S-Glutathionyl-L-Dopa; Coprostanol; Deoxycholic acid-24glucuronide, CDA-24G; Deoxycholic acid-3glucuronide, CDA-3G; Deoxycholic acid 3-sulfate; Dopamine; Folate; Formate; D-Galactosamine; Glycocholic acid 3-sulfate; Glycochenodeoxycholic acid 3-sulfate; Glycodeoxycholic acid 3-sulfate; Glycoursodeoxycholic acid 3-sulfate; Hyocholic acid-24glucuronide, HCA-24G; Hyocholic acid-6glucuronide, HCA-6G; Hyodeoxycholic acid-24glucuronide, HDCA-24G; Hyodeoxycholic acid-6glucuronide, HDCA-6G; 2-Hydroxyhexadecanal; Histamine; Hyocholic acid; gamma-Muricholate; Isochenodeoxycholic acid; 3beta,7alpha-Dihydroxy-5beta-cholanic acid; Indole-5,6-Quinone; Isochenodeoxycholic acid; 3beta,7alpha,12alpha-Trihydroxy-5beta-cholanic acid; Potassium; 2-Keto-3-Deoxy-D-Glycero-D-Galactononic Acid; Kynurenic Acid; Lithocholic acid-24glucuronide, CDCA-24G; Lithocholic acid-3glucuronide, CDCA-3G; Lithocholic acid 3-sulfate; L-Cystine; L-Kynurenine; Melanin; 1D-Myo-Inositol 1,3,4,5-Tetrakisphosphate; 1D-Myo-Inositol 1,3,4-Trisphosphate; 1D-Myo-Inositol 1,4,5-Trisphosphate; (1R,2R,3R,4R,5R,6S)-2,3,5,6-Tetrahydroxy-4-(Phosphonatooxy)Cyclohexyl Phosphate; Menaquinone-10; Menaquinone-11; Menaquinone-7; Menaquinone-8; Menaquinone-9; Myelin Sheath; Sodium; Nicotinamide; Nitrite; Norepinephrine; Phosphatidylcholine; Phosphocreatine; Phosphatidylethanolamine; Phytosphingosine-1-Phosphate; (R)-Pantothenate; Spermine; Serotonin; Taurine; Taurocholic acid 3-sulfate; Taurochenodeoxycholic acid 3-sulfate; Taurodeoxycholic acid 3-sulfate; Taurohyocholic acid; N-(3alpha,6alpha,7alpha-Trihydroxy-5beta-cholan-24-oyl)taurine; Tachysterol 3; Tauroursodeoxycholic acid 3-sulfate; Tyramine; Ursocholic acid; 3alpha,7beta,12alpha-Trihydroxy-5beta-cholan-24-oic acid; 3alpha,7beta,12alpha-Trihydroxy-5beta-cholanic acid; 7beta-Hydroxyisocholic acid; 7-Epicholic acid; Ursodeoxycholic acid 3-sulfate; (+)-Gama-Tocopherol.

Boundary reactions, nucleus, leaves the system: 13-Cis-Oxo-Retinoic Acid; 13-Cis-Retinoate; 15S-Hydroperoxyeicosatetraenoate; Calcitriol; 4-Aminobutanoate; Biotin; Deoxyadenosine Triphosphate; Deoxycytidine-5'-Triphosphate; Deoxyguanosine-5'-Triphosphate; Deoxythymidine-5'-Triphosphate; Gda1 Hs; Ganglioside Gm1; 4 Hydroxy Retinoic Acid; Iinosine-5'-Triphosphate; 4-Oxo-13-Cis-Retinoate; 1-Phosphatidyl-1D-Myo-Inositol 3,5-Bisphosphate; All-Trans-Retinoate; (2S,3R)-2-Azaniumyl-3-Hydroxyoctadecyl Phosphate; Sphingosine 1-Phosphate.

Boundary reactions, endoplasmic_reticulum, leaves the system: 15S-Hydroperoxyeicosatetraenoate; 5(S)-Hydroperoxyeicosatetraenoic Acid; Deacylated-(Phosphoethanolaminyl-Dimannosyl),(Phosphoethanolaminyl)-Mannosyl-Glucosaminyl-Acylphosphatidylinositol; Deacylated-Glycophosphatidylinositol (Gpi)-Anchored Protein; Ethanolamine Phosphate; Glycophosphatidylinositol (Gpi) Signal Sequence (C-Terminal Peptide); M3Gacpail Prot Heparan Sulfate; ({[(mannosyl),(phosphoethanolaminyl)]-dimannosyl},{phosphoethanolaminyl})-mannosyl-glucosaminyl-acylphosphatidylinositol-Protein (M4B); Sodium; Phosphatidylethanolamine; Palmitoyl Coenzyme A (N-C16:0 Coenzyme A).

Boundary reactions, peroxisome, leaves the system: 15S-Hydroperoxyeicosatetraenoate; Sodium.

Boundary reactions, mitochondrion, leaves the system: 1-Alpha,24R,25-Trihydroxyvitamin D2; Trans-4-Hydroxy-L-Proline; Biotin; Cob(Ii)Alamin; Deoxyadenosine Triphosphate; Deoxycytidine-5'-Triphosphate; Deoxyguanosine-5'-Triphosphate; Deoxythymidine-5'-Triphosphate; Gd3; Thiamin.

Boundary reactions, lysosome, leaves the system: Protein Asparagine; Gd3; Protein-Linked Serine Residue (Glycosaminoglycan Attachment Site); Protein-Linked Serine Or Threonine Residue (O-Glycosylation Site).

Boundary reactions, Golgi, leaves the system: Core 5; Core 7; Core 8; Disialyl-T Antigen; Gd3; GlcNac-Alpha-1,4-Core 2; Potassium; ((N-Acetyl-D-Glucosaminyl)5-(Alpha-D-Mannosyl)2-Beta-D-Mannosyl-Diacetylchitobiosyl)-L-Asparagine (Protein); Sodium; Sialyl-Tn Antigen; T-Antigen (Core 1).

Boundary reactions, extracellular, leaves the system: 10-Formyltetrahydrofolate; 10-Formyltetrahydrofolate-[Glu](5); 10-Formyltetrahydrofolate-[Glu](6); 10-Formyltetrahydrofolate-[Glu](7); Fatty Acid 11-Cis-Retinol; 11-Deoxycortisol; 11-Deoxycorticosterone; 1,2-Diacyl-Sn-Glycerol (Didodecanoyl, N-C12:0); 12-Dehydrocholic acid; 12-Oxodeoxycholic acid; 12oxo-3alpha,7alpha-Dihydroxy-5beta-cholan-24-oic acid; 12 Hydroxy Arachidonic Acid; 12-Hydroperoxyeicosa-5,8,10,14-tetraenoate; 12-HT or M-VI, 12-hydroxy tacrolimus; (R)-Propane-1,2-Diol; 13-Cis-Retinoate; 13-Cis-Retinoyl Glucuronide; 13,31-O-Didesmethyl-tacrolimus; Trimethylenediaminium; 13-O-desmethyl tacrolimus, 13-DMT or M-I; 1,4-Dihydroxy-midazolam; 13,15-O-didesmethyl tacrolimus; 15, 31-O-Didesmethyl-tacrolimus; 15-DMT or M-III, 15-O-desmethyl tacrolimus; 15S-Hydroperoxyeicosatetraenoate; 15-Keto-Prostaglandin F2A; 17Alpha-Hydroxypregnenolone; 17Alpha-Hydroxyprogesterone; 18 Hydroxy Arachidonic Acid; 1-Alpha,25-Dihydroxyvitamin D2; Calcitriol; 1 Acyl Phosphoglycerol; 1-hydroxy S-ibuprofen; 1-hydroxy S-ibuprofen-glucuronide; 1'-OH-midazolam-glucuronide; 1-Methylnicotinamide; 1'-OH-midazolam; 21-Hydroxypregnenolone; 2,3-Cyclic Uridine-5'-Monophosphate; 24R,25-Dihyoxyvitamin D2; (24R)-24,25-Dihydroxycalciol; 2-Hydroxy-4-Nitrophenolate; 25-Hydroxyvitamin D2; Calcidiol; 2-Hydroxy-3-Methyl-Valerate; 2-hydroxy-atorvastatin-acid / ortho-hydroxy-atorvastatin acid; 2-hydroxy-atorvastatin-acyl-glucuronide; 2-hydroxy-atorvastatin-lactone / ortho-hydroxy-atorvastatin lactone; 2-hydroxy-atorvastatin-lactone-glucuronide; 2-Hydroxybutyrate; 2-hydroxy-R-ibuprofen; 2-hydroxy-S-ibuprofen; 2-hydroxy S-ibuprofen-glucuronide; 2-Hydroxy-Isovalerate; 2-Hydroxyphenylacetate; 2-Methyl-3-Hydroxy-Butyrate; 2-Methyl-3-Hydroxy-Valerate; 2-Methylcitrate; 2-Oxobutanoate; 2-Oxoadipate; 2-Phospho-D-Glycerate; 31-DMT or M-II, 31-O-desmethyl tacrolimus; 3,4-Dihydroxymandelate; 3,4-Dihydroxyphenylethyleneglycol; 3,4-Dihydroxyphenylethanol; (3,4-Dihydroxyphenyl)Acetate; L-Dopa; 3-(4-Hydroxyphenyl)Lactate; 3-(4-Hydroxyphenyl)Pyruvate; 3,5-Cyclic Guanosine Monophosphate; 3'-alpha,5'beta-dihydroxy-pravastatin / 3'-alpha5'beta6'beta-trihydroxy pravastatin; 3,5-Diiodo-L-Tyrosine; 3',5'-dihydrodiol-simvastatin-lactone form; (S)-3-Aminoisobutyric Acid; D-3-Amino-Isobutanoate; 3-Hydroxy Butyryl Carnitine; 3-Hydroxydodecanoylcarnitine; 3-Hydroxydecanoylcarnitine; 3-Dehydrochenodeoxychollyc acid; 7oxo-3alpha-hydroxy-5beta-cholan-24-oic acid; 3-Dehydrocholic acid; 3oxo-7alpha,12alpha-Dihydroxy-5beta-cholan-24-oic acid; 3-dehydro-Deoxycholate; 3-dehydro-Lithocholate; 3-Hydroxy-3-Methyl-Glutarate; 3-Hydroxy-Adipate; 3-Hydroxyanthranilate; 3-Hydroxyhexadecenoylcarnitine; 3-Hydroxyhexadecanoylcarnitine; 3-hydroxy R-ibuprofen; 3-hydroxy S-ibuprofen; 3-hydroxy S-ibuprofen-glucuronide; 3-Hydroxyisovaleric Acid; 3''-hydroxy-lovastatin acid form; 3-Hydroxy-2-Methylpropanoate; 3-Hydroxypropionate; 3-(3-Hydroxy-Phenyl)Propionate; 3-(3-Hydroxy-Phenyl)Propionate Hydroxy Derivative Glucuronide; 3'-S-hydroxy-pravastatin; 3'-S-hydroxy-pravastatin-tetranor; 3'-hydroxy-simvastatin-acid form; 3-alpha-iso-pravastatin; 3-Iodo-L-Tyrosine; 3-Hydroxy-Isovaleryl Carnitine; 3-Methyl-Glutaconate; 3-Methyl-Glutarate; 3-Methylhistidine; 3-Methylimidazoleacetic Acid; 3-Methyl-2-Oxobutanoate; 3-Methyl-2-Oxopentanoate; 3-Methoxy-4-Hydroxymandelate; 3-Methoxytyramine; 3-Methyl-Thio-Propionate; 3-Hydroxyoctadecadienoylcarnitine; 3-Hydroxyoctadecanoyl Carnitine; 3-Hydroxy-Octadecenoyl Carnitine; 3-hydroxy-acetaminophen; 3-Hydroxy-Glutarate; 3-Hydroxy-Sebacic Acid; 3-Hydoxy-Suberic Acid; 3-Phospho-D-Glycerate; 3-Hydroxy-Tetradecanoyl Carnitine; 3-Hydroxy Tetradecenoyl-7-Carnitine; 3-Hydroxy Trans7,10-Hexadecadienoyl Carnitine; 3-Hydroxy Trans5,8Tetradecadienoyl Carnitine; 3-Ureidoisobutyrate; 3-Uridine-5'-Monophosphate; 4-Acetamidobutanoate; 4-Aminobutanoate; 4-Aminobutanal; 4-beta-OH-gliclazide; 4-S-Glutathionyl-5,6-Dihydroxyindoline; 4-hydroxy-atorvastatin-acid / para-hydroxy-atorvastatin acid; 4-hydroxy-atorvastatin-lactone / para-hydroxy-atorvastatin lactone; 4-Hydroxybenzoate; 4-Hydroxy Debrisoquine; 4-OH-midazolam-glucuronide; 4-Hydroxyphenylacetate; Trans-4-Hydroxy-L-Proline; 4-Methyl-2-Oxopentanoate; 4-Methylpentanal; 4-Hydroxy Tolbutamide; 4-Nitrophenolate; 4-Nitrophenyl Sulfate; 4-Hydroxy-Butyrate; 4-OH-midazolam; 4-Pyridoxate; 4-(Trimethylammonio)Butanoate; 3-keto-5,6,-dihydroxy-pravastatin; 5,6-Dihydrothymine; 5,6-Dihydrouracil; 5,6-epoxy-3-alpha-iso-pravastatin; 5-Amino-2-Oxopentanoic Acid; 17Beta-Hydroxy-5Alpha-Androstan-3-One.

Boundary reactions, extracellular, leaves the system: 5Alpha-Dihydrotestosterone Glucuronide; 5Alpha-Dihydrotestosterone Sulfate; 5-Amino-4-Oxopentanoate; 5-S-Cysteinyldopamine; Pentaglutamyl Folate (Dhf); 5,8,11,14,17-Eicosapentenoic Acid; 5-Formyltetrahydrofolate; 5-Guanidino-2-Oxopentanoic Acid; 5-Hydroxy Omeprazole; 5-Hydroxyindoleacetate; 5(S)-Hydroperoxyeicosatetraenoic Acid; 5-Hydroxy-L-Tryptophan; 5-Methylthioadenosine; 5-Methyltetrahydrofolate; 5-hydroxy-fluvastatin; 5-hydroxy-fluvastatin-glucuronide; 5-Hydroxyhexanoic Acid; 5-Oxoprolinate; Pentaglutamyl Folate (Thf); 6-alpha-OH-gliclazide; 6-beta-OH-gliclazide; 6-beta-OH-gliclazide-glucuronide; 6'-beta-carboxy-simvastatin-acid form; Hexaglutamyl Folate (Dhf); 6-epipravastatin; 6'-beta-hydroxy-lovastatin lactone form; 6'-beta-hydroxy-methyl-simvastatin-acid form; 6-Hydroxymelatonin; 6'-beta-hydroxy simvastatin acid; 6-Beta-Hydroxy Testosterone; 6'-exomethylene-lovastatin-acid form; 6'-exomethylene-lovastatin lactone form; 6-hydroxy-fluvastatin; 6-hydroxy-fluvastatin-glucuronide; Hexaglutamyl Folate (Thf); 7-alpha-OH-gliclazide; 7-beta-OH-gliclazide; 7-beta-OH-gliclazide-glucuronide; 7-Dehydrochenodeoxycholic acid; 7oxo-3alpha-hydroxy-5beta-cholan-24-oic acid; 7-Dehydrocholic acid; 7-Oxodeoxycholic acid; 7oxo-3alpha,12alpha-Dihydroxy-5beta-cholan-24-oic acid; Cholesta-5,7-Dien-3Beta-Ol; Heptaglutamyl Folate (Dhf); 7-hydroxy-3-alpha-iso-pravastatin; 7-Ketolithocholate; 7-Hydroxy-Octanoate; Heptaglutamyl Folate (Thf); Fatty Acid 9-Cis-Retinol; Ammonioacetone; L-Arabinitol; D-Arabitol; Acetate; Acetoacetate; Acetaldehyde; Acetone; N-Acetyl-D-Galactosamine; Type Iiia Glycolipid; Type Iiiab; N-Acetyl-D-Glucosamine; N-Acetyl-L-Glutamate; Acetyl-Glycine; Acetylcholine; Acetylhomoserine; Acetyl Isoleucine (Chemspider Id: 9964364); N-Acetylleucine; Acetyl-L-Lysine; N-Acetyl-D-Mannosamine; acetaminophen/paracetamol; Acetaminophen glucuronide; acetaminophen-glutathione-conjugate; Sialyl-(1,3)-Sialyl-(2,6)-Galactosylgloboside; Salyl-(2,3)-Sialyl-(2,6)-Galactosylgloboside; 3',8'-LD1; Disialyl-Galactosylgloboside; N-Acetylneuraminate; Vi3Neuac-Nlc6Cer; N(2)-Acetyl-L-Ornithine; O-Acetylcarnitine; Acetyl-Threonine; N-Acetyl-Tyrosine; Adenine; Adenosine; Adenosine Diphosphate; Adipic Acid; Adenosine-5'-Diphosphate-D-Mannose; 2-Hydroxyadipic Acid; Adenosine-5'-Diphosphate-D-Ribose 2-Phosphate; Adenosine-5'-Diphosphate-Ribose; Adrenic Acid; Adrenaline; Aflatoxin B1; Agmatine; 3Alpha-Hydroxy-5Beta-Androstan-17-One; 3Alpha-Hydroxy-5Beta-Androstan-17-One 3-Glucosiduronic Acid; S-Adenosyl-L-Homocysteine; 7,8-Dihydroneopterin 3-Triphosphate; 5-Amino-1-(5-Phospho-D-Ribosyl)Imidazole-4-Carboxamide; 1-Alkyl 2-Lysoglycerol 3-Phosphocholine; 2-Oxoglutarate; D-Alanyl-D-Alanine; Alanyl-Arginyl-Cysteine; Alanyl-Arginyl-Glycine; Alanyl-Asparaginyl-Leucine; Alanyl-Glycyl-Lysine; Alanyl-Histidyl-Alanine; Alanyl-Lysine-Threonine; Aldosterone; allopurinol; Allantoin; AM19 (cyclosporine); AM1A4N (cyclosporine); AM1Ac (cyclosporine); AM1A (cyclosporine); AM1AL (cyclosporine); AM1c4N9 (cyclosporine); AM1c9 (cyclosporine); AM1c (cyclosporine); AM1c-glucuronide (cyclosporine); AM1 (cyclosporine); AM4N9 (cyclosporine); AM4N (cyclosporine); AM9 (cyclosporine); S-Adenosyl-L-Methionine; S-Adenosylmethioninamine; Adenosine Monophosphate; 19-Hydroxyandrost-4-Ene-3,17-Dione; 5Alpha-Androstane-3,17-Dione; Androst-4-Ene-3,17-Dione; Androsterone; Androsterone 3-Glucosiduronic Acid; Anthranilate; Antipyrine; Alpha-Pinene Oxide; (+)-Alpha-Pinene; (20S)-20-Hydroxypregn-4-En-3-One; Aquacob(III)Alamin; L-Arabinose; Arachidic Acid; Arachidoyl Coenzyme A; Arachidonate; O-Arachidonoyl Ethanolamine; D-Arginine; Arginyl-Alanyl-Alanine; Arginyl-Alanine-Phenylalanine; Arginyl-Alanyl-Threonine; Arginyl-Arginine; Arginyl-Arginyl-Lysine; Arginyl-Arginyl-Metheonine; Arginyl-Cystinyl-Glycine; Arginyl-Cystinyl-Serine; Arginyl-Glutamyl-Glutamate.

Boundary reactions, extracellular, leaves the system: Arginyl-Glutamyl-Proline; Arginyl-Glycyl-Glycine; Arginyl-Histidyl-Threonine; Arginyl-Leucyl-Phenylalanine; Arginyl-Lysyl-Aspartate; Arginyl-Phenylalanine-Arginine; Arginyl-Prolyl-Methionine; Arginyl-Prolyl-Threonine; Arginyl-Seryl-Serine; L-Arginosuccinic Acid; Argtyrval; Arginyl-Valyl-Cysteine; Arginyl-Valyl-Tryptophan; L-Ascorbate; Asparaginyl-Asparaginyl-Arginine; Asparaginyl-Cysteinyl-Cysteine; Asparaginyl-Methionyl-Proline; Asparaginyl-Phenylalanyl-Aspartate; Asparaginyl-Phenylalanyl-Cysteine; Asparaginyl-Tyrosyl-Glycine; Asparaginyl-Tyrosyl-Phenylalanine; Asparaginyl-Tyrosyl-Threonine; Asparaginyl-Alanyl-Arginine; Aspartyl-Asparaginyl-Glutamate; Aspartyl-Glutamate; Aspartyl-Glutamyl-Proline; Aspartyl-Glutamyl-Tryptophan; Aspartyl-Histidyl-Cysteine; Aspartyl-Histidyl-Proline; Aspartyl-Lysyl-Glutamate; Aspartyl-Lysyl-Histidine; Aspartyl-Methionyl-Aspartate; Aspartyl-Prolyl-Lysine; Aspartyl-Valyl-Asparagine; Adenosine Triphosphate; atorvastatin-acid; atorvastatin-lactone; (+)-Alpha-Tocopherol; Alpha-Tocotrienol; Beta-Glucans; N-Benzoylglycinate; (R)-3-Hydroxybutyrate; Bis(Beta-Glucosyluronate)Bilirubin; Mono(Glucosyluronic Acid)Bilirubin; Bilirubin; Biliverdin; Biocytin; Biotin; Butyrate; Beta-Tocopherol; Benzoate; Nonanoic Acid; (S)-2-Aminobutanoate; Xanthurenic Acid; Chenodeoxycholate; N-Acetylmethionine; 5Alpha-Pregnane-3,20-Dione; 13-L-Hydroperoxylinoleic Acid; 5-Hydroxyeicosatetraenoate; (5Z,9E,14Z)-(8Xi,11R,12S)-11,12-Epoxy-8-Hydroxyicosa-5,9,14-Trienoate; 2-Hydroxyestrone; 2-Methoxyestrone; 16Alpha-Hydroxyestrone; 2-Hydroxyestradiol; 2-Methoxyestradiol-17Beta; Uroporphyrin I; Coproporphyrin I; Coproporphyrin Iii; Prostaglandin J2; Lipoxin A4; Lipoxin B4; (-)-Salsolinol; Picolinic Acid; Decenoyl Carnitine; Decanoyl Carnitine; Sebacoyl Carnitine; Anandamide; Dodecanedioyl Carnitine; 2-Arachidonoylglycerol; 5,6-Epoxy-8,11,14-eicosatrienoic Acid; 8,9-Epoxyeicosatrienoic Acid; 11,12-Epoxyeicosatrienoic Acid; 14,15-Epoxy-5,8,11-Eicosatrienoic Acid; 9,10-Epoxyoctadecenoic acid (9(10)-EpOME); (9Z)-12,13-Epoxyoctadecenoic acid (12(13)-EpOME); Hexadecanedioic Acid Mono-L-Carnitine Ester; Malonyl Carnitine; Butyryl Carnitine; Succinyl Carnitine; Tiglyl Carnitine; Glutaryl Carnitine; Hexanoyl Carnitine; Adipoyl Carnitine; Octenoyl Carnitine; Octanoyl Carnitine; Suberyl Carnitine; Cholic acid-24glucuronide, CA-24G; Cholic acid 3-sulfate; N-Carbamoyl-Beta-Alaninate; 3,5-Cyclic Adenosine Monophosphate; Caproic Acid; R-carboxy ibuprofen; S-carboxy ibuprofen; S-carboxy ibuprofen glucuronide; Carnosine; Beta-Carotene; (-)-Trans-Carveol; N-Carbamoyl-L-Aspartate; Chenodeoxycholic acid-24glucuronide, CDCA-24G; Chenodeoxycholic acid-3glucuronide, CDCA-3G; Cytidine-5'-DIphosphate; Cytidine-5'-Diphosphate-Ethanolamine; Alloxan; Malonic Dialdehyde; 6-Oxo-Prostaglandin F1Alpha; 5Beta-Cholestane-3Alpha,7Alpha,12Alpha,24S,25-Pentol; N-Acetyl-L-Cysteine; 17Alpha-Hydroxypregnenolone Sulfate; Homocysteine Thiolactone; 11-Dehydrothromboxane B2; N-Acetyl-L-Asparagine; 9-Cis-Retinoate; 5-Hydroxytryptophol; 3'-Carboxy-Alpha-Chromanol; Gama-Carboxyethyl-Hydroxychroman; Spermine Monoaldehyde; Spermine Dialdehyde; Spermidine Monoaldehyde 1; Spermidine Monoaldehyde 2; Spermidine Dialdehyde; Cyanosulfurous Acid Anion; 4-Hydroxy-2-Nonenal; 3-Methylcrotonoylglycine; Beta-Hydroxy-Beta-Methylbutyrate; 9,10-Hydroxyoctadec-12(Z)-Enoate; 12,13-Hydroxyoctadec-9(Z)-Enoate; 6,7-Dihydroxy-1,2,3,4-Tetrahydroisoquinoline; 3-O-Methyldopa; 5Alpha-Androstane-3Alpha,17Beta-Diol; Allopregnanolone; 3-Oxodocosanoyl Coenzyme A; 6-Trans-Leukotriene B4 (5S,12R-Dihydroxy-6E,8E,10E,14Z-Eicosatetraenoic Acid); 11-Cis-Eicosenoate; 15-Hydroxy-(8Z,11Z,13E)-Eicosatrienoate; Quinonoid Dihydrobiopterin; Maltononaose; Maltodecaose; Beta-Casomorphin; Neocasomorphin; Apelin-13.

Boundary reactions, extracellular, leaves the system: O-Methylhippurate; Hypochlorous Acid; Beta-Casomorphin (1-6); Neocasomorphin (1-5); Apelin (1-12); 15-Deoxy-Prostaglandin J2; Nitryl Chloride; N-Methylsalsolinol; Isovalerylglycine; Isobutyrylglycine; 2-Methylbutyrylglycine; 5-S-Glutathionyl-Dopamine; 21-Hydroxyallopregnanolone; 15-Deoxy-Pgd2; 1,2-Dehydrosalsolinol; Peroxynitrite; Kinetensin; Kinetensin 1-3; Kinetensin 1-7; Kinetensin 1-8; Kinetensin 4-8; Neuromedin N; Neuromedin N (1-4); Alpha-Cehc-Glucuronide; Gama-Cehc-Glucuronide; N-Acetyl-Seryl-Aspartyl-Lysyl-Proline; N-Acetyl-Seryl-Aspartate; Lysyl-Proline; Androsterone Sulfate; 5-Methoxytryptophol; 5,12,20-Trihete; 15R-Hydroxy-5Z,8Z,11Z,13E,17Z-Eicosapentaenoic Acid; 15(S)-(15R)-15-Hydroxyeicosa-5Z,8Z,11Z,13E,17Z-Pentaenoate; Leukotriene B5; (+-)-5-Hydroxy-6E,8Z,11Z,14Z,17Z-Eicosapentaenoic Acid; 18R-Hydroxy-5Z,8Z,11Z,14Z,16E-Eicosapentaenoic Acid; 5,15-Dihydroxyeicosatetraenoic Acid; 14,15-Dihete; L-Cysteinylglycine; Choline; Cholate; Choline Phosphate; Cholesterol; Cholesterol Sulfate; Chitin; Citrate; L-Citrulline; Docosapentaenoic Acid; Cytidine 5'-Monophosphate; Cytidine-5'-Monophosphate-N-Acetyl-Beta-Neuraminate; Coenzyme A; Cocaine; Coprostanol; Core 4; Core 5; Core 7; Core 8; Cortisone; Coumarin; Creatine; carboxy-gliclazide; N-Acylsphingosine; Ceramide 1-Phosphate; L-Carnitine; Creatinine; Cortisol; Corticosterone; Cervonic Acid, C22:6 N-3; cerivastatin; cerivastatin-M1; cerivastatin-M23; cerivastatin-M24; cyclosporine; cyclosporine-sulphate; Cytosine; Chondroitin Sulfate A (GalNac4S-Glca) Proteoglycan; Chondroitin Sulfate B / Dermatan Sulfate (Idoa2S-GalNac4S) Proteoglycan; Chondroitin Sulfate C (GalNac6S-Glca) Proteoglycan; Chondroitin Sulfate D (GlcNac6S-Glca2S) Proteoglycan; Chondroitin Sulfate E (GalNac4,6Dis-Glca) Proteoglycan; Cytidine-5'-Triphosphate; Hydrogen Cyanide; Cyanate; cysteine-conjugate-acetaminophen; Cysteamine; Cystyl-Asparaginyl-Methionine; Cystyl-Aspartyl-Phenylalanine; Cystyl-Cysteine; Cystyl-Glutaminyl-Methionine; Cystyl-Glutamyl-Histidine; Cystyl-Glutamyl-Tryptophan; Cystyl-Leucyl-Threonine; Cystyl-Seryl-Methionine; L-Cystathionine; Cystyl-Tyrosyl-Asparagine; Cytidine; 2-Deoxyadenosine; Diglyceride; Deoxycholic acid-24glucuronide, CDA-24G; Deoxycholic acid-3glucuronide, CDA-3G; Deoxycholic acid 3-sulfate; Deoxycholate; Deoxycytidylic Acid; (4Z,7Z,10Z,13Z,16Z)-Docosa-4,7,10,13,16-Pentaenoic Acid; Deoxycytidine; Dodecanoic Acid; Dodecenoyl Carnitine; Lauroyl Carnitine; Debrisoquine; Decadienoyl Carnitine; deoxy-fluvastatin-dinor; N-desisopropyl-fluvastatin; Glycochenodeoxycholate; Dgmp; Deoxyguanosine; Deoxyguanosine-5'-Triphosphate; Glycerone; Dihydroxyacetone Phosphate; 6,7-Dihydrobiopterin; 3Alpha,7Alpha-Dihydroxy-5Beta-Cholestanate; Dehydroascorbide; 3Beta-Hydroxyandrost-5-En-17-One; 3Beta-Hydroxyandrost-5-En-17-One 3-Sulfate; 7,8-Dihydrofolate; dehydro-gliclazide; C12:0-Ethanolamide, Didecanoyl Ethanolamide; Digalactosylceramidesulfate; Dihomo-Gamma-Linolenoyl Ethanolamide; Deoxyinosine; Deoxyinosine-5'-Triphosphate; Dihomo-Gamma-Linolenate; Demethylated Antipyrine; N,N-Dimethylglycine; 2,6 Dimethylheptanoyl Carnitine; 13-Docosenoate; Docosahexaenoyl Ethanolamide; Docosanoic Acid; Docosanedioicacid; Docosatetraenoyl Ethanolamide (22:4, Delta 7, 10, 13, 16); Dodecanedioic Acid; Dolichol, Human Liver Homolog; Dopamine; Dopamine-3-O-Glucuronide; Dopamine-4-O-Glucuronide; Dopamine 4-O-Sulphate; Dopamine 3-O-Sulfate; Dephospho Coenzyme A; 2-Deoxy-D-Ribose; Desmosterol; desacyl dehydro-pravastatin.

Boundary reactions, extracellular, leaves the system: Disialyl-T Antigen; Deoxythymidine-5'-Diphosphate; Deoxythymidine-5'-Phosphate; Deoxythymidine-5'-Triphosphate; Deoxyuridine; Phosphorylase-Limit Dextrin (Glycogenin-1,6{4[1,4-Glc], 4[1,4-Glc]}); Aflatoxin B1 Exo-8,9-Epoxide; 16Alpha-Hydroxydehydroepiandrosterone; Ebastine; Hydroxylated Ebastine; Ecgoninium Methyl Ester; Trans,Cis,Cis-2,11,14-Eicosatrienoic Acid; Omega-3-Arachidonic Acid; (9E)-Octadecenoic Acid; Elaidic carnitine; 31-O-Desmethyl,19-Hydroxy,37, 39-Epoxy-tacrolimus; Estradiol; 17Beta-Estradiol 3-Glucosiduronic Acid; Estriol; 16-Glucuronide-Estriol; Estrone; Estrone 3-Glucosiduronic Acid; Estrone 3-Sulfate; Ethanolamine; Ethanolamine Phosphate; Ethylmalonic Acid; Ethanol; F1Alpha; Flavin Adenine Dinucleotide Oxidized; Formaldehyde; D-Fructose 1,6-Bisphosphate; Iron (Fe3+); Flavin Mononucleotide; Formyl-N-Acetyl-5-Methoxykynurenamine; Folate; Formate; N-Formimidoyl-L-Glutamate; D-Fructose; L-Fucose; Iii3Fuc-Nlc6Cer; Lea Glycolipid; (Gal)2 (GalNac)1 (Glc)1 (GlcNac)1 (LFuc)2 (Cer)1; Iv3-A-Neuac,Iii3-A-Fuc-Nlc4Cer; Iv3-A-Neu5Ac,Iii4-A-Fuc-Lc4Cer; Ley Glycolipid; V3Fuc,Iii3Fuc-Nlc6Cer; (Gal)4 (Glc)1 (GlcNac)3 (LFuc)3 (Cer)1; (Gal)3 (Glc)1 (GlcNac)2 (LFuc)3 (Cer)1; Leb Glycolipid; Lacto-N-Fucopentaosyl Iii Ceramide; (Gal)3 (Glc)1 (GlcNac)1 (LFuc)2 (Cer)1; Fucosyl Galactosylgloboside; Fumarate; fluvastatin; des-isopropyl-dihydro-fluvastatin-tetranor; des-isopropyl-dihydro-fluvastatin-tetranor-glucuronide; D-Glucose 1-Phosphate; Glycerophosphocholine; D-Galactose; Gal-GlcNac-Gal Globoside; D-Galactosamine; (Gal)3 (Glc)1 (GlcNac)1 (LFuc)1 (Cer)1; (Gal)4 (Glc)1 (GlcNac)2 (LFuc)1 (Cer)1; (Gal)6 (Glc)1 (GlcNac)3 (LFuc)2 (Cer)1; Gal-Gal-Gal-Gal-Gal-Glc-Cer; D-Galactosyl-N-Acylsphingosine; Galactitol; D-Glucosamine; Globoside; Glycocholic acid 3-sulfate; Glycochenodeoxycholic acid 3-sulfate; Glycocholate; N-Acetylneuraminosyl-D-Galactosyl-N-Acetyl-D-Galactosaminyl-(N-Acetylneuraminosyl)-D-Galactosyl-D-Glucosylceramide Dianion; Gd1Beta; Gd1C; GalNac-Beta1->4(Neuac-Alpha2->8Neuac2->3)Gal-Beta1->4Glc-Beta1->1'Cer; Gd3; Glycodeoxycholic acid 3-sulfate; Guanosine-5'-Diphosphate; glucuronide-conjugate of 3-methoxy-acetaminophen; D-Gluconate; D-Glucarate; D-Glucuronate; Beta Glucan-Glycocholate Complex; Glutaminyl-Asparaginyl-Glutamine; Glutaminyl-Histidyl-Histidine; Glutaminyl-Histidyl-Lysine; Glutaminyl-Lysyl-Lysine; Glutaminyl-Lysyl-Tryptophan; Glutaminyl-Prolyl-Glutamate; Glutaminyl-Tryptophanyl-Glutamate; Glutaminyl-Tyrosyl-Leucine; Beta Glucan-Taurocholic Acid Complex; Beta Glucan-Taurodeoxycholic Acid Complex; 5-L-Glutamyl-L-Alanine; Glutaminyl-Arginyl-Leucine; Glutaminyl-Asparaginyl-Leucine; Gamma-L-Glutamyl-L-Cysteine; Glutamyl-Glutamate; Glutamyl-Isoleucyl-Lysine; Glutamyl-Leucine; Glutamyl-Methionine; Glutamyl-Methioninyl-Histidine; D-Glucosyl-N-Acylsphingosine; Glutaconate; Glutamyl-Threonine; Glutamyl-Threonyl-Lysine; Glutamyl-Tryptophanyl-Alanine; Glyoxylate; D-Glyceraldehyde; Glycine Betaine; Glycerol; D-Glycerate; (S)-Glycerate; Glycerol 2-Phosphate; Glycerol 3-Phosphate; Glycolate; Glycyl-Glycine; Glycogen, Structure 2 (Glycogenin-1,6-{7[1,4-Glc], 4[1,4-Glc]}); Glycogen, Structure 4 (Glycogenin-1,6-{2[1,4-Glc], [1,4-Glc]}); Glycogen, Structure 5 (Glycogenin-2[1,4-Glc]); Glycyl-Histidyl-Asparagine; Glycyl-Histidyl-Lysine; Glycylleucine; Glycyl-Lysyl-Cysteine; Glycyl-Lysyl-Phenylalanine; Glycyl-Phenylalanine; Glycylproline; Glycylsarcosine; Glycyl-Tyrosyl-Lysine; Glycyl-Valyl-Histidine; Gliclazide; Alpha-N-Acetylneuraminosyl-(2->3)-Beta-D-Galactosyl-(1->4)-Beta-D-Glucosylceramide; Guanosine-5'-Monophosphate; GlcNac-Alpha-1,4-Core 1; GlcNac-Alpha-1,4-Core 2; Gp1C; Gp1C Alpha; Glycophosphatidylinositol (Gpi) Signal Sequence (C-Terminal Peptide); Gq1B; Gq1Balpha; Guanosine; Gt1A; glucuronide-thiomethyl-acetaminophen conjugate; Glutathione Disulfide (Oxidized Glutathione); Reduced Glutathione; Guanosine-5'-Triphosphate; Guanine; Guanidinoacetic Acid; Glycoursodeoxycholic acid 3-sulfate.